Pathway: Metabolic pathways - Pseudooceanicola algae (part 4 of 7)
KEGG pathway palw01100
Organism: Pseudooceanicola algae (Prokaryotes > Bacteria > Alphaproteobacteria > Pseudooceanicola)
Projected from a reference pathway through KEGG orthologs, so not all of it need apply to this organism.

C5 isoprenoid biosynthesis, non-mevalonate pathway (module M00096, partly present):
8. Isopentenyl diphosphate <=> Dimethylallyl diphosphate. Reaction R01123. No gene is listed for this step.

Pimeloyl-ACP biosynthesis, BioC-BioH pathway, malonyl-ACP => pimeloyl-ACP (module M00572, partly present):
1. Malonyl-[acyl-carrier protein] <=> Malonyl-[acp] methyl ester. Reaction R09543. No gene is listed for this step.
2. Malonyl-[acp] methyl ester <=> 3-Ketoglutaryl-[acp] methyl ester. Malonyl-[acp] methyl ester + Malonyl-[acyl-carrier protein] <=> 3-Ketoglutaryl-[acp] methyl ester + CO2 + Acyl-carrier protein (R10115, EC 2.3.1.179, 2.3.1.41). Catalysed by 3-oxoacyl-[acyl-carrier-protein] synthase I: fabB; 3-oxoacyl-[acyl-carrier-protein] synthase II: fabF_2.
3. 3-Ketoglutaryl-[acp] methyl ester <=> 3-Hydroxyglutaryl-[acp] methyl ester. 3-Ketoglutaryl-[acp] methyl ester + NADPH + H+ <=> 3-Hydroxyglutaryl-[acp] methyl ester + NADP+ (R10116, EC 1.1.1.100). Catalysed by 3-oxoacyl-[acyl-carrier protein] reductase: fabG_1, fabG_2, fabG_3, fabG_4, tsaC1_1, fabG_5, tsaC1_2, fabG_11, ycdF.
4. 3-Hydroxyglutaryl-[acp] methyl ester <=> Enoylglutaryl-[acp] methyl ester. 3-Hydroxyglutaryl-[acp] methyl ester <=> Enoylglutaryl-[acp] methyl ester + H2O (R10117, EC 4.2.1.59). Catalysed by 3-hydroxyacyl-[acyl-carrier-protein] dehydratase: fabZ.
5. Enoylglutaryl-[acp] methyl ester <=> Glutaryl-[acp] methyl ester. Enoylglutaryl-[acp] methyl ester + NADPH + H+ <=> Glutaryl-[acp] methyl ester + NADP+ (R10118, EC 1.3.1.10). Catalysed by enoyl-[acyl-carrier protein] reductase I: fabI_1, fabI_2.
6. Glutaryl-[acp] methyl ester <=> 3-Ketopimeloyl-[acp] methyl ester. Glutaryl-[acp] methyl ester + Malonyl-[acyl-carrier protein] <=> 3-Ketopimeloyl-[acp] methyl ester + CO2 + Acyl-carrier protein (R10119, EC 2.3.1.179, 2.3.1.41). Catalysed by 3-oxoacyl-[acyl-carrier-protein] synthase I: fabB; 3-oxoacyl-[acyl-carrier-protein] synthase II: fabF_2.
7. 3-Ketopimeloyl-[acp] methyl ester <=> 3-Hydroxypimeloyl-[acp] methyl ester. 3-Ketopimeloyl-[acp] methyl ester + NADPH + H+ <=> 3-Hydroxypimeloyl-[acp] methyl ester + NADP+ (R10120, EC 1.1.1.100). Catalysed by 3-oxoacyl-[acyl-carrier protein] reductase: fabG_1, fabG_2, fabG_3, fabG_4, tsaC1_1, fabG_5, tsaC1_2, fabG_11, ycdF.
8. 3-Hydroxypimeloyl-[acp] methyl ester <=> Enoylpimeloyl-[acp] methyl ester. 3-Hydroxypimeloyl-[acp] methyl ester <=> Enoylpimeloyl-[acp] methyl ester + H2O (R10121, EC 4.2.1.59). Catalysed by 3-hydroxyacyl-[acyl-carrier-protein] dehydratase: fabZ.
9. Enoylpimeloyl-[acp] methyl ester <=> Pimeloyl-[acyl-carrier protein] methyl ester. Enoylpimeloyl-[acp] methyl ester + NADPH + H+ <=> Pimeloyl-[acyl-carrier protein] methyl ester + NADP+ (R10122, EC 1.3.1.10). Catalysed by enoyl-[acyl-carrier protein] reductase I: fabI_1, fabI_2.
10. Pimeloyl-[acyl-carrier protein] methyl ester <=> Pimeloyl-[acyl-carrier protein]. Reaction R09725. No gene is listed for this step.

Methionine biosynthesis, aspartate => homoserine => methionine (module M00017, partly present):
1. L-Aspartate <=> 4-Phospho-L-aspartate. Reaction R00480 (lysC, ask), as in step 1 of module M00016.
2. 4-Phospho-L-aspartate <=> L-Aspartate 4-semialdehyde. Reaction R02291 (asd2), as in step 2 of module M00016.
3. L-Aspartate 4-semialdehyde <=> L-Homoserine. L-Homoserine + NAD+ <=> L-Aspartate 4-semialdehyde + NADH + H+ (R01773, EC 1.1.1.3). Catalysed by homoserine dehydrogenase: hom (PSAL_003990). Alternatively: L-Homoserine + NADP+ <=> L-Aspartate 4-semialdehyde + NADPH + H+ (R01775, EC 1.1.1.3). Catalysed by homoserine dehydrogenase: hom.
4. L-Homoserine <=> O-Succinyl-L-homoserine. Succinyl-CoA + L-Homoserine <=> CoA + O-Succinyl-L-homoserine (R01777, EC 2.3.1.46). Catalysed by homoserine O-succinyltransferase/O-acetyltransferase: metAA (PSAL_007530).
5. O-Succinyl-L-homoserine <=> L-Cystathionine. Reaction R03260. No gene is listed for this step.
6. From the product of step 3: L-Homoserine <=> O-Phospho-L-homoserine. Reaction R01771. No gene is listed for this step.
7. O-Phospho-L-homoserine <=> L-Cystathionine. Reaction R13363. No gene is listed for this step.
8. L-Cystathionine <=> L-Homocysteine. L-Cystathionine + H2O <=> L-Homocysteine + Ammonia + Pyruvate (R01286, EC 4.4.1.13). Catalysed by cysteine-S-conjugate beta-lyase: patB (PSAL_029720).
9. L-Homocysteine <=> L-Methionine. 5-Methyltetrahydrofolate + L-Homocysteine <=> Tetrahydrofolate + L-Methionine (R00946, EC 2.1.1.13). Catalysed by 5-methyltetrahydrofolate--homocysteine methyltransferase: PSAL_008100, metH_2 (PSAL_009000).

Pyrimidine degradation, uracil => beta-alanine, thymine => 3-aminoisobutanoate (module M00046, partly present):
1. Uracil <=> 5,6-Dihydrouracil. 5,6-Dihydrouracil + NAD+ <=> Uracil + NADH + H+ (R00977, EC 1.3.1.1). Catalysed by dihydropyrimidine dehydrogenase (NAD+) subunit PreA: preA (PSAL_017540).
2. 5,6-Dihydrouracil <=> 3-Ureidopropionate. 5,6-Dihydrouracil + H2O <=> 3-Ureidopropionate (R02269, EC 3.5.2.2). Catalysed by dihydropyrimidinase: dht (PSAL_014130).
3. 3-Ureidopropionate <=> beta-Alanine. 3-Ureidopropionate + H2O <=> beta-Alanine + CO2 + Ammonia (R00905, EC 3.5.1.6). Catalysed by beta-ureidopropionase / N-carbamoyl-L-amino-acid hydrolase: hyuC (PSAL_014140), allC (PSAL_030750).
4. New starting compound: Thymine <=> (R)-5,6-Dihydrothymine. (R)-5,6-Dihydrothymine + NAD+ <=> Thymine + NADH + H+ (R11026, EC 1.3.1.1). Catalysed by dihydropyrimidine dehydrogenase (NAD+) subunit PreA: preA.
5. (R)-5,6-Dihydrothymine <=> (R)-3-Ureidoisobutyrate. (R)-5,6-Dihydrothymine + H2O <=> (R)-3-Ureidoisobutyrate (R03055, EC 3.5.2.2). Catalysed by dihydropyrimidinase: dht.
6. (R)-3-Ureidoisobutyrate <=> (R)-3-Amino-2-methylpropanoate. (R)-3-Ureidoisobutyrate + H2O <=> (R)-3-Amino-2-methylpropanoate + CO2 + Ammonia (R04666, EC 3.5.1.6). Catalysed by beta-ureidopropionase / N-carbamoyl-L-amino-acid hydrolase: hyuC, allC.

De novo pyrimidine biosynthesis, glutamine (+ PRPP) => UMP (module M00051, partly present):
1. L-Glutamine <=> Carbamoyl phosphate. 2 ATP + L-Glutamine + HCO3- + H2O <=> 2 ADP + Orthophosphate + L-Glutamate + Carbamoyl phosphate (R00575, EC 6.3.5.5). Catalysed by carbamoyl-phosphate synthase large subunit: carB (PSAL_000590); carbamoyl-phosphate synthase small subunit: carA (PSAL_002820).
2. Carbamoyl phosphate <=> N-Carbamoyl-L-aspartate. Carbamoyl phosphate + L-Aspartate <=> Orthophosphate + N-Carbamoyl-L-aspartate (R01397, EC 2.1.3.2). Catalysed by aspartate carbamoyltransferase catalytic subunit: pyrB (PSAL_019600).
3. N-Carbamoyl-L-aspartate <=> (S)-Dihydroorotate. (S)-Dihydroorotate + H2O <=> N-Carbamoyl-L-aspartate (R01993, EC 3.5.2.3). Catalysed by dihydroorotase: pyrC_1 (PSAL_005370), pyrC_2 (PSAL_019620).
4. (S)-Dihydroorotate <=> Orotate. (S)-Dihydroorotate + Quinone <=> Orotate + Hydroquinone (R01868, EC 1.3.5.2). Catalysed by dihydroorotate dehydrogenase: pyrD (PSAL_015930).
5. Orotate + 5-Phospho-alpha-D-ribose 1-diphosphate <=> Orotidine 5'-phosphate. Orotidine 5'-phosphate + Diphosphate <=> Orotate + 5-Phospho-alpha-D-ribose 1-diphosphate (R01870, EC 2.4.2.10). Catalysed by orotate phosphoribosyltransferase: pyrE (PSAL_005360).
6. Orotidine 5'-phosphate <=> UMP. Orotidine 5'-phosphate <=> UMP + CO2 (R00965, EC 4.1.1.23). Catalysed by orotidine-5'-phosphate decarboxylase: pyrF (PSAL_030820).

Pyrimidine deoxyribonucleotide biosynthesis, UDP => dTTP (module M00938, partly present):
1. UDP <=> dUDP. Reaction R02018 (PSAL_010580, PSAL_018610), as in step 7 of module M00053.
2. dUDP <=> dUTP. Reaction R02331 (ndk), as in step 8 of module M00053.
3. dUTP <=> dUMP. dUTP + H2O <=> dUMP + Diphosphate (R02100, EC 3.6.1.23). Catalysed by dUTP diphosphatase: dut (PSAL_000810).
4. dUMP <=> dTMP. 5,10-Methylenetetrahydrofolate + dUMP + NADPH + H+ <=> Tetrahydrofolate + dTMP + NADP+ (R06613, EC 2.1.1.148). Catalysed by thymidylate synthase (FAD): thyX (PSAL_001030).
5. dTMP <=> dTDP. ATP + dTMP <=> ADP + dTDP (R02094, EC 2.7.4.9). Catalysed by dTMP kinase: tmk (PSAL_034260).
6. dTDP <=> dTTP. ATP + dTDP <=> ADP + dTTP (R02093, EC 2.7.4.6). Catalysed by nucleoside-diphosphate kinase: ndk.

Ubiquinone biosynthesis, prokaryotes, chorismate (+ polyprenyl-PP) => ubiquinol (module M00117, partly present):
1. Chorismate <=> 4-Hydroxybenzoate. Reaction R01302. No gene is listed for this step.
2. 4-Hydroxybenzoate + all-trans-Polyprenyl diphosphate <=> 4-Hydroxy-3-polyprenylbenzoate. all-trans-Polyprenyl diphosphate + 4-Hydroxybenzoate <=> 4-Hydroxy-3-polyprenylbenzoate + Diphosphate (R05000, EC 2.5.1.39). Catalysed by 4-hydroxybenzoate polyprenyltransferase: ubiA (PSAL_019680).
3. 4-Hydroxy-3-polyprenylbenzoate <=> 2-Polyprenylphenol. Reaction R04985. No gene is listed for this step.
4. 2-Polyprenylphenol <=> 2-Polyprenyl-6-hydroxyphenol. Reaction R08768. No gene is listed for this step.
5. 2-Polyprenyl-6-hydroxyphenol <=> 2-Polyprenyl-6-methoxyphenol. 2-Polyprenyl-6-hydroxyphenol + S-Adenosyl-L-methionine <=> 2-Polyprenyl-6-methoxyphenol + S-Adenosyl-L-homocysteine (R08769, EC 2.1.1.222). Catalysed by 2-polyprenyl-6-hydroxyphenyl methylase / 3-demethylubiquinone-9 3-methyltransferase: ubiG (PSAL_026900).
6. 2-Polyprenyl-6-methoxyphenol <=> 2-Methoxy-6-all-trans-polyprenyl-1,4-benzoquinol. 2-Polyprenyl-6-methoxyphenol + Oxygen <=> 2-Methoxy-6-all-trans-polyprenyl-1,4-benzoquinol + H2O (R12658, EC 1.14.13.-). Catalysed by 2-octaprenyl-6-methoxyphenol hydroxylase: ubiL_1 (PSAL_002780), ubiL_2 (PSAL_028680).
7. 2-Methoxy-6-all-trans-polyprenyl-1,4-benzoquinol <=> 5-Methoxy-2-methyl-3-(all-trans-polyprenyl)benzene-1,4-diol. S-Adenosyl-L-methionine + 2-Methoxy-6-all-trans-polyprenyl-1,4-benzoquinol <=> S-Adenosyl-L-homocysteine + 5-Methoxy-2-methyl-3-(all-trans-polyprenyl)benzene-1,4-diol (R09737, EC 2.1.1.201). Catalysed by demethylmenaquinone methyltransferase / 2-methoxy-6-polyprenyl-1,4-benzoquinol methylase: ubiE (PSAL_025580).
8. 5-Methoxy-2-methyl-3-(all-trans-polyprenyl)benzene-1,4-diol <=> 3-Demethylubiquinol. Reaction R12067. No gene is listed for this step.
9. 3-Demethylubiquinol <=> Ubiquinol. S-Adenosyl-L-methionine + 3-Demethylubiquinol <=> S-Adenosyl-L-homocysteine + Ubiquinol (R12657, EC 2.1.1.64). Catalysed by 2-polyprenyl-6-hydroxyphenyl methylase / 3-demethylubiquinone-9 3-methyltransferase: ubiG.

Pyridoxal phosphate biosynthesis, erythrose-4P => pyridoxal-P (module M00124, partly present):
1. D-Erythrose 4-phosphate <=> 4-Phospho-D-erythronate. Reaction R01825. No gene is listed for this step.
2. 4-Phospho-D-erythronate <=> 2-Oxo-3-hydroxy-4-phosphobutanoate. Reaction R04210. No gene is listed for this step.
3. 2-Oxo-3-hydroxy-4-phosphobutanoate <=> O-Phospho-4-hydroxy-L-threonine. O-Phospho-4-hydroxy-L-threonine + 2-Oxoglutarate <=> 2-Oxo-3-hydroxy-4-phosphobutanoate + L-Glutamate (R05085, EC 2.6.1.52). Catalysed by phosphoserine aminotransferase: serC.
4. O-Phospho-4-hydroxy-L-threonine <=> 2-Amino-3-oxo-4-phosphonooxybutyrate. O-Phospho-4-hydroxy-L-threonine + NAD+ <=> 2-Amino-3-oxo-4-phosphonooxybutyrate + NADH + H+ (R05681, EC 1.1.1.262). Catalysed by 4-hydroxythreonine-4-phosphate dehydrogenase: pdxA2 (PSAL_008150).
5. 2-Amino-3-oxo-4-phosphonooxybutyrate <=> 3-Amino-2-oxopropyl phosphate. 2-Amino-3-oxo-4-phosphonooxybutyrate <=> 3-Amino-2-oxopropyl phosphate + CO2 (R07406, EC 1.1.1.262). Catalysed by 4-hydroxythreonine-4-phosphate dehydrogenase: pdxA2.
6. 3-Amino-2-oxopropyl phosphate <=> Pyridoxine phosphate. 3-Amino-2-oxopropyl phosphate + 1-Deoxy-D-xylulose 5-phosphate <=> Pyridoxine phosphate + Orthophosphate + 2 H2O (R05838, EC 2.6.99.2). Catalysed by pyridoxine 5-phosphate synthase: pdxJ (PSAL_029830).
7. Pyridoxine phosphate <=> Pyridoxal phosphate. Pyridoxine phosphate + Oxygen <=> Hydrogen peroxide + Pyridoxal phosphate (R00278, EC 1.4.3.5). Catalysed by pyridoxamine 5'-phosphate oxidase: pdxH (PSAL_010630).

Betaine degradation, bacteria, betaine => pyruvate (module M00975, partly present):
1. Betaine <=> N,N-Dimethylglycine. Reaction R13016. No gene is listed for this step.
2. N,N-Dimethylglycine <=> Sarcosine. N,N-Dimethylglycine + Tetrahydrofolate + Electron-transferring flavoprotein <=> Sarcosine + 5,10-Methylenetetrahydrofolate + Reduced electron-transferring flavoprotein (R01565, EC 1.5.8.4). Catalysed by dimethylglycine dehydrogenase: abo_1 (PSAL_009130), abo_2 (PSAL_018780).
3. Sarcosine <=> Glycine. Sarcosine + H2O + Oxygen <=> Glycine + Formaldehyde + Hydrogen peroxide (R00610, EC 1.5.3.1). Catalysed by sarcosine oxidase, subunit alpha: soxA_2 (PSAL_012210); sarcosine oxidase, subunit beta: soxB_2 (PSAL_012250); sarcosine oxidase, subunit delta: soxD_2 (PSAL_012220); sarcosine oxidase, subunit gamma: PSAL_012200. Alternatively: Sarcosine + Tetrahydrofolate + Oxygen <=> Glycine + 5,10-Methylenetetrahydrofolate + Hydrogen peroxide (R12967, EC 1.5.3.24). Catalysed by sarcosine oxidase, subunit alpha: soxA_2; sarcosine oxidase, subunit beta: soxB_2; sarcosine oxidase, subunit delta: soxD_2; sarcosine oxidase, subunit gamma: PSAL_012200.
4. Glycine <=> L-Serine. Reaction R00945 (glyA2), as in step 1 of module M00140.
5. L-Serine <=> Pyruvate. L-Serine <=> Pyruvate + Ammonia (R00220, EC 4.3.1.17, 4.3.1.19). Catalysed by L-serine dehydratase: sdaB (PSAL_002310); threonine dehydratase: ilvA (PSAL_027100), thadh (PSAL_031410), psdht (PSAL_034610).

NAD biosynthesis, aspartate => quinolinate => NAD (module M00115, partly present):
1. L-Aspartate <=> Iminoaspartate. L-Aspartate + NAD+ <=> Iminoaspartate + NADH + H+ (R07410, EC 1.4.1.21). Catalysed by aspartate dehydrogenase: nadX (PSAL_034910). Alternatively: L-Aspartate + NADP+ <=> Iminoaspartate + NADPH + H+ (R07407, EC 1.4.1.21). Catalysed by aspartate dehydrogenase: nadX.
2. Iminoaspartate <=> Quinolinate. Reaction R04292. No gene is listed for this step.
3. Quinolinate <=> Nicotinate D-ribonucleotide. Reaction R03348. No gene is listed for this step.
4. Nicotinate D-ribonucleotide <=> Deamino-NAD+. ATP + Nicotinate D-ribonucleotide <=> Diphosphate + Deamino-NAD+ (R03005, EC 2.7.7.18). Catalysed by nicotinate-nucleotide adenylyltransferase: nadD (PSAL_031280).
5. Deamino-NAD+ <=> NAD+. ATP + Deamino-NAD+ + Ammonia <=> AMP + Diphosphate + NAD+ (R00189, EC 6.3.1.5). Catalysed by NAD+ synthase: nadE (PSAL_033610).

GABA (gamma-Aminobutyrate) shunt (module M00027, partly present):
1. L-Glutamate <=> 4-Aminobutanoate. Reaction R00261. No gene is listed for this step.
2. 4-Aminobutanoate <=> Succinate semialdehyde. 4-Aminobutanoate + Pyruvate <=> Succinate semialdehyde + L-Alanine (R10178, EC 2.6.1.96). Catalysed by 4-aminobutyrate---pyruvate transaminase: spuC_1 (PSAL_000240).
3. Succinate semialdehyde <=> Succinate. Succinate semialdehyde + NAD+ + H2O <=> Succinate + NADH + H+ (R00713, EC 1.2.1.16). Catalysed by succinate-semialdehyde dehydrogenase / glutarate-semialdehyde dehydrogenase: davD (PSAL_024770), sad (PSAL_037580). Alternatively: Succinate semialdehyde + NADP+ + H2O <=> Succinate + NADPH + H+ (R00714, EC 1.2.1.16, 1.2.1.79). Catalysed by succinate-semialdehyde dehydrogenase / glutarate-semialdehyde dehydrogenase: davD, sad.

Methionine degradation (module M00035, partly present):
1. L-Methionine <=> S-Adenosyl-L-methionine. Orthophosphate + Diphosphate + S-Adenosyl-L-methionine <=> ATP + L-Methionine + H2O (R00177, EC 2.5.1.6). Catalysed by S-adenosylmethionine synthetase: metK (PSAL_031510).
2. S-Adenosyl-L-methionine <=> S-Adenosyl-L-homocysteine. S-Adenosyl-L-methionine + DNA cytosine <=> S-Adenosyl-L-homocysteine + 5-Methylcytosine in DNA (R04858, EC 2.1.1.37). Catalysed by DNA (cytosine-5)-methyltransferase 1: PSAL_021860.
3. S-Adenosyl-L-homocysteine <=> L-Homocysteine. S-Adenosyl-L-homocysteine + H2O <=> Adenosine + L-Homocysteine (R00192, EC 3.13.2.1). Catalysed by adenosylhomocysteinase: ahcY (PSAL_027710).
4. L-Serine + L-Homocysteine <=> L-Cystathionine. Reaction R01290. No gene is listed for this step.

Glucuronate degradation, glucuronate => pyruvate + glyceraldehyde-3P (module M00061, partly present):
1. D-Glucuronate <=> D-Fructuronate. Reaction R01482. No gene is listed for this step.
2. D-Fructuronate <=> D-Mannonate. Reaction R02454. No gene is listed for this step.
3. D-Mannonate <=> 2-Dehydro-3-deoxy-D-gluconate. D-Mannonate <=> 2-Dehydro-3-deoxy-D-gluconate + H2O (R05606, EC 4.2.1.8). Catalysed by mannonate dehydratase: rspA (PSAL_036710).
4. 2-Dehydro-3-deoxy-D-gluconate <=> 2-Dehydro-3-deoxy-6-phospho-D-gluconate. ATP + 2-Dehydro-3-deoxy-D-gluconate <=> ADP + 2-Dehydro-3-deoxy-6-phospho-D-gluconate (R01541, EC 2.7.1.45). Catalysed by 2-dehydro-3-deoxygluconokinase: kdgK (PSAL_036730).
5. 2-Dehydro-3-deoxy-6-phospho-D-gluconate <=> Pyruvate + D-Glyceraldehyde 3-phosphate. Reaction R05605 (eda), as in step 4 of module M00008.

CMP-KDO biosynthesis, ribulose-5P => CMP-KDO (module M00063, partly present):
1. D-Ribulose 5-phosphate <=> D-Arabinose 5-phosphate. D-Arabinose 5-phosphate <=> D-Ribulose 5-phosphate (R01530, EC 5.3.1.13). Catalysed by arabinose-5-phosphate isomerase: kdsD (PSAL_021920).
2. D-Arabinose 5-phosphate <=> 3-Deoxy-D-manno-octulosonate 8-phosphate. 3-Deoxy-D-manno-octulosonate 8-phosphate + Orthophosphate <=> Phosphoenolpyruvate + D-Arabinose 5-phosphate + H2O (R03254, EC 2.5.1.55). Catalysed by 2-dehydro-3-deoxyphosphooctonate aldolase (KDO 8-P synthase): kdsA (PSAL_021940).
3. 3-Deoxy-D-manno-octulosonate 8-phosphate <=> 3-Deoxy-D-manno-octulosonate. Reaction R03350. No gene is listed for this step.
4. 3-Deoxy-D-manno-octulosonate <=> CMP-3-deoxy-D-manno-octulosonate. CTP + 3-Deoxy-D-manno-octulosonate <=> Diphosphate + CMP-3-deoxy-D-manno-octulosonate (R03351, EC 2.7.7.38). Catalysed by 3-deoxy-manno-octulosonate cytidylyltransferase (CMP-KDO synthetase): kpsU (PSAL_021930).

Isoleucine biosynthesis, pyruvate => 2-oxobutanoate (module M00535, partly present):
1. Pyruvate <=> (R)-2-Methylmalate. Reaction R07399. No gene is listed for this step.
2. (R)-2-Methylmalate <=> 2-Methylmaleate. (R)-2-Methylmalate <=> 2-Methylmaleate + H2O (R03896, EC 4.2.1.35). Catalysed by 3-isopropylmalate/(R)-2-methylmalate dehydratase large subunit: leuC; 3-isopropylmalate/(R)-2-methylmalate dehydratase small subunit: leuD1.
3. 2-Methylmaleate <=> D-erythro-3-Methylmalate. 2-Methylmaleate + H2O <=> D-erythro-3-Methylmalate (R03898, EC 4.2.1.35). Catalysed by 3-isopropylmalate/(R)-2-methylmalate dehydratase large subunit: leuC; 3-isopropylmalate/(R)-2-methylmalate dehydratase small subunit: leuD1.
4. D-erythro-3-Methylmalate <=> 2-Oxobutanoate. 2-Oxobutanoate + CO2 + NADH + H+ <=> D-erythro-3-Methylmalate + NAD+ (R00994, EC 1.1.1.85). Catalysed by 3-isopropylmalate dehydrogenase: leuB.

Nicotinate degradation, nicotinate => fumarate (module M00622, partly present):
1. Nicotinate <=> 6-Hydroxynicotinate. Nicotinate + H2O + 2 Ferricytochrome <=> 6-Hydroxynicotinate + 2 Ferrocytochrome + 2 H+ (R09473, EC 1.17.2.1). Catalysed by nicotinate dehydrogenase subunit A: nicA (PSAL_015660); nicotinate dehydrogenase subunit B: nicB_2 (PSAL_015670).
2. 6-Hydroxynicotinate <=> 2,5-Dihydroxypyridine. Reaction R08764. No gene is listed for this step.
3. 2,5-Dihydroxypyridine <=> N-Formylmaleamic acid. 2,5-Dihydroxypyridine + Oxygen <=> N-Formylmaleamic acid (R09125, EC 1.13.11.9). Catalysed by 2,5-dihydroxypyridine 5,6-dioxygenase: nicX (PSAL_024210).
4. N-Formylmaleamic acid <=> Maleamate. Reaction R09126. No gene is listed for this step.
5. Maleamate <=> Maleic acid. Reaction R03540. No gene is listed for this step.
6. Maleic acid <=> Fumarate (R01087, EC 5.2.1.1). Catalysed by maleate isomerase: PSAL_014620.

Hydroxyproline degradation, trans-4-hydroxy-L-proline => 2-oxoglutarate (module M00948, partly present):
1. Hydroxyproline <=> cis-4-Hydroxy-D-proline (R03296, EC 5.1.1.8). Catalysed by 4-hydroxyproline epimerase: PSAL_037660.
2. cis-4-Hydroxy-D-proline <=> 1-Pyrroline-4-hydroxy-2-carboxylate. Reaction R11428. No gene is listed for this step.
3. 1-Pyrroline-4-hydroxy-2-carboxylate <=> 2,5-Dioxopentanoate. 1-Pyrroline-4-hydroxy-2-carboxylate + H2O <=> 2,5-Dioxopentanoate + Ammonia (R02280, EC 3.5.4.22). Catalysed by 1-pyrroline-4-hydroxy-2-carboxylate deaminase: dapA_5 (PSAL_037670).
4. 2,5-Dioxopentanoate <=> 2-Oxoglutarate. 2,5-Dioxopentanoate + NADP+ + H2O <=> 2-Oxoglutarate + NADPH + H+ (R00264, EC 1.2.1.3). Catalysed by aldehyde dehydrogenase (NAD+): betB_2 (PSAL_026180), ald_1 (PSAL_028830), puuC (PSAL_030230), ald_2 (PSAL_036300).

Ectoine degradation, ectoine => aspartate (module M00919, partly present):
1. Ectoine <=> N(alpha)-Acetyl-L-2,4-diaminobutyrate. Ectoine + H2O <=> N(alpha)-Acetyl-L-2,4-diaminobutyrate (R09800, EC 3.5.4.44). Catalysed by ectoine hydrolase: doeA (PSAL_009750).
2. N(alpha)-Acetyl-L-2,4-diaminobutyrate <=> L-2,4-Diaminobutanoate. Reaction R09801. No gene is listed for this step.
3. L-2,4-Diaminobutanoate <=> L-Aspartate 4-semialdehyde. Reaction R06977 (ectB, spuC_3), as in step 3 of module M00033.
4. L-Aspartate 4-semialdehyde <=> L-Aspartate. L-Aspartate 4-semialdehyde + NAD+ + H2O <=> L-Aspartate + NADH + H+ (R09805, EC 1.2.1.-). Catalysed by aspartate-semialdehyde dehydrogenase: gabD (PSAL_034640).

Thiamine biosynthesis, archaea, AIR (+ NAD+) => TMP/TPP (module M00896, partly present):
1. Glycine + NAD+ <=> ADP-5-ethyl-4-methylthiazole-2-carboxylate. Reaction R12026. No gene is listed for this step.
2. ADP-5-ethyl-4-methylthiazole-2-carboxylate <=> 2-(2-Carboxy-4-methylthiazol-5-yl)ethyl phosphate. Reaction R10711. No gene is listed for this step.
3. New starting compound: Aminoimidazole ribotide <=> 4-Amino-2-methyl-5-(phosphooxymethyl)pyrimidine. Aminoimidazole ribotide + S-Adenosyl-L-methionine <=> 4-Amino-2-methyl-5-(phosphooxymethyl)pyrimidine + 5'-Deoxyadenosine + L-Methionine + Formate + CO (R03472, EC 4.1.99.17). Catalysed by phosphomethylpyrimidine synthase: thiC (PSAL_016700).
4. 4-Amino-2-methyl-5-(phosphooxymethyl)pyrimidine <=> 4-Amino-5-hydroxymethyl-2-methylpyrimidine diphosphate. ATP + 4-Amino-2-methyl-5-(phosphooxymethyl)pyrimidine <=> ADP + 4-Amino-5-hydroxymethyl-2-methylpyrimidine diphosphate (R04509, EC 2.7.4.7). Catalysed by hydroxymethylpyrimidine/phosphomethylpyrimidine kinase: thiD (PSAL_016760).
5. 4-Amino-5-hydroxymethyl-2-methylpyrimidine diphosphate + 2-(2-Carboxy-4-methylthiazol-5-yl)ethyl phosphate <=> Thiamin monophosphate. 4-Amino-5-hydroxymethyl-2-methylpyrimidine diphosphate + 2-(2-Carboxy-4-methylthiazol-5-yl)ethyl phosphate <=> Thiamin monophosphate + Diphosphate + CO2 (R10712, EC 2.5.1.3). Catalysed by thiamine-phosphate pyrophosphorylase: thiE_1 (PSAL_008390), thiE_2 (PSAL_016740).
6. Thiamin monophosphate <=> Thiamin diphosphate. Reaction R00617. No gene is listed for this step.

Thiamine salvage pathway, HMP/HET => TMP (module M00899, partly present):
1. 5-(2-Hydroxyethyl)-4-methylthiazole <=> 4-Methyl-5-(2-phosphooxyethyl)thiazole. Reaction R04448. No gene is listed for this step.
2. New starting compound: 4-Amino-5-hydroxymethyl-2-methylpyrimidine <=> 4-Amino-2-methyl-5-(phosphooxymethyl)pyrimidine. ATP + 4-Amino-5-hydroxymethyl-2-methylpyrimidine <=> ADP + 4-Amino-2-methyl-5-(phosphooxymethyl)pyrimidine (R03471, EC 2.7.1.49). Catalysed by hydroxymethylpyrimidine/phosphomethylpyrimidine kinase: thiD.
3. 4-Amino-2-methyl-5-(phosphooxymethyl)pyrimidine <=> 4-Amino-5-hydroxymethyl-2-methylpyrimidine diphosphate. Reaction R04509 (thiD), as in step 4 of module M00896.
4. 4-Amino-5-hydroxymethyl-2-methylpyrimidine diphosphate + 4-Methyl-5-(2-phosphooxyethyl)thiazole <=> Thiamin monophosphate. 4-Amino-5-hydroxymethyl-2-methylpyrimidine diphosphate + 4-Methyl-5-(2-phosphooxyethyl)thiazole <=> Diphosphate + Thiamin monophosphate (R03223, EC 2.5.1.3). Catalysed by thiamine-phosphate pyrophosphorylase: thiE_1, thiE_2.

UDP-MurNAc biosynthesis, anhMurNAc => UDP-MurNAc (module M00996, partly present):
1. 1,6-Anhydro-N-acetyl-beta-muramate <=> N-Acetylmuramic acid 6-phosphate. ATP + 1,6-Anhydro-N-acetyl-beta-muramate + H2O <=> ADP + N-Acetylmuramic acid 6-phosphate (R12755, EC 2.7.1.170). Catalysed by anhydro-N-acetylmuramic acid kinase: anmK (PSAL_010200).
2. N-Acetylmuramic acid 6-phosphate <=> N-Acetylmuramate. Reaction R11785. No gene is listed for this step.
3. N-Acetylmuramate <=> N-Acetylmuramic acid alpha-1-phosphate. N-Acetylmuramate + ATP <=> N-Acetylmuramic acid alpha-1-phosphate + ADP (R11024, EC 2.7.1.221). Catalysed by N-acetylmuramate 1-kinase: amgK (PSAL_027490).
4. N-Acetylmuramic acid alpha-1-phosphate <=> UDP-N-acetylmuramate. N-Acetylmuramic acid alpha-1-phosphate + UTP <=> UDP-N-acetylmuramate + Diphosphate (R11025, EC 2.7.7.99). Catalysed by N-acetyl-alpha-D-muramate 1-phosphate uridylyltransferase: murU (PSAL_027480).

C10-C20 isoprenoid biosynthesis, bacteria (module M00364, partly present):
1. Dimethylallyl diphosphate + Isopentenyl diphosphate <=> Geranyl diphosphate. Dimethylallyl diphosphate + Isopentenyl diphosphate <=> Diphosphate + Geranyl diphosphate (R01658, EC 2.5.1.1). Catalysed by farnesyl diphosphate synthase: ispA (PSAL_026330).
2. Geranyl diphosphate + Isopentenyl diphosphate <=> trans,trans-Farnesyl diphosphate. Geranyl diphosphate + Isopentenyl diphosphate <=> Diphosphate + trans,trans-Farnesyl diphosphate (R02003, EC 2.5.1.10). Catalysed by farnesyl diphosphate synthase: ispA.
3. trans,trans-Farnesyl diphosphate + Isopentenyl diphosphate <=> Geranylgeranyl diphosphate. Reaction R02061. No gene is listed for this step.

Galactose degradation, Leloir pathway, galactose => alpha-D-glucose-1P (module M00632, partly present):
1. D-Galactose <=> alpha-D-Galactose (R10619, EC 5.1.3.3). Catalysed by aldose 1-epimerase: galM (PSAL_020960).
2. alpha-D-Galactose <=> alpha-D-Galactose 1-phosphate. Reaction R01092. No gene is listed for this step.
3. alpha-D-Galactose 1-phosphate + UDP-glucose <=> UDP-alpha-D-galactose + D-Glucose 1-phosphate. Reaction R00955. No gene is listed for this step.
4. UDP-alpha-D-galactose <=> UDP-glucose. UDP-glucose <=> UDP-alpha-D-galactose (R00291, EC 5.1.3.2). Catalysed by UDP-glucose 4-epimerase: galE (PSAL_026580).

Dimethylsulfoniopropionate (DMSP) degradation, demethylation pathway, DMSP => methanethiol (module M00990, partly present):
1. S,S-Dimethyl-beta-propiothetin <=> 3-(Methylthio)propanoate. Reaction R10333. No gene is listed for this step.
2. 3-(Methylthio)propanoate <=> 3-(Methylthio)propanoyl-CoA. Reaction R10820. No gene is listed for this step.
3. 3-(Methylthio)propanoyl-CoA <=> 3-(Methylthio)acryloyl-CoA. 3-(Methylthio)propanoyl-CoA + Acceptor <=> 3-(Methylthio)acryloyl-CoA + Reduced acceptor (R11130, EC 1.3.99.41). Catalysed by 3-(methylsulfanyl)propanoyl-CoA dehydrogenase: dmdC_1 (PSAL_016000), dmdC_2 (PSAL_019510).
4. 3-(Methylthio)acryloyl-CoA <=> Methanethiol + Acetaldehyde. 3-(Methylthio)acryloyl-CoA + 2 H2O <=> Acetaldehyde + Methanethiol + CoA + CO2 (R10936, EC 4.2.1.155). Catalysed by (methylthio)acryloyl-CoA hydratase: dmdD (PSAL_022640).

Further reactions:
* Catechol <=> 2-Hydroxymuconate semialdehyde. Catechol + Oxygen <=> 2-Hydroxymuconate semialdehyde (R00816, EC 1.13.11.2). Catalysed by catechol 2,3-dioxygenase: catE (PSAL_000650).
* 4-Methylcatechol <=> 2-Hydroxy-5-methyl-cis,cis-muconic semialdehyde. 4-Methylcatechol + Oxygen <=> 2-Hydroxy-5-methyl-cis,cis-muconic semialdehyde (R05295, EC 1.13.11.2). Catalysed by catechol 2,3-dioxygenase: catE.
* Pyruvate <=> Oxaloacetate. ATP + Pyruvate + HCO3- <=> ADP + Orthophosphate + Oxaloacetate (R00344, EC 6.4.1.1). Catalysed by pyruvate carboxylase: pycA (PSAL_004200).
* 2-Oxoglutarate <=> L-Glutamate. L-Glutamate + NADP+ + H2O <=> 2-Oxoglutarate + Ammonia + NADPH + H+ (R00248, EC 1.4.1.13, 1.4.1.3). Catalysed by glutamate dehydrogenase (NAD(P)+): gdhA (PSAL_004020); glutamate synthase (NADPH) large chain: gltB (PSAL_028220); glutamate synthase (NADPH) small chain: gltD (PSAL_028210).
* D-Erythrose 4-phosphate + Glycerone phosphate <=> Sedoheptulose 1,7-bisphosphate. Sedoheptulose 1,7-bisphosphate <=> Glycerone phosphate + D-Erythrose 4-phosphate (R01829, EC 4.1.2.13). Catalysed by fructose-bisphosphate aldolase, class I: fda.
* GTP <=> Formamidopyrimidine nucleoside triphosphate. GTP + H2O <=> Formamidopyrimidine nucleoside triphosphate (R00428, EC 3.5.4.16). Catalysed by GTP cyclohydrolase IB: folE2 (PSAL_002510).
* Formamidopyrimidine nucleoside triphosphate <=> 2,5-Diaminopyrimidine nucleoside triphosphate. Formamidopyrimidine nucleoside triphosphate + H2O <=> 2,5-Diaminopyrimidine nucleoside triphosphate + Formate (R05046, EC 3.5.4.16). Catalysed by GTP cyclohydrolase IB: folE2.
* 2,5-Diaminopyrimidine nucleoside triphosphate <=> 2,5-Diamino-6-(5'-triphosphoryl-3',4'-trihydroxy-2'-oxopentyl)-amino-4-oxopyrimidine (R05048, EC 3.5.4.16). Catalysed by GTP cyclohydrolase IB: folE2.
* 2,5-Diamino-6-(5'-triphosphoryl-3',4'-trihydroxy-2'-oxopentyl)-amino-4-oxopyrimidine <=> 7,8-Dihydroneopterin 3'-triphosphate. 7,8-Dihydroneopterin 3'-triphosphate + H2O <=> 2,5-Diamino-6-(5'-triphosphoryl-3',4'-trihydroxy-2'-oxopentyl)-amino-4-oxopyrimidine (R04639, EC 3.5.4.16). Catalysed by GTP cyclohydrolase IB: folE2.
* 7,8-Dihydroneopterin <=> 6-(Hydroxymethyl)-7,8-dihydropterin. 7,8-Dihydroneopterin <=> Glycolaldehyde + 6-(Hydroxymethyl)-7,8-dihydropterin (R03504, EC 4.1.2.25). Catalysed by 7,8-dihydroneopterin aldolase/epimerase/oxygenase: PSAL_002720.
* Dihydropteroate <=> Dihydrofolate. ATP + Dihydropteroate + L-Glutamate <=> ADP + Orthophosphate + Dihydrofolate (R02237, EC 6.3.2.12, 6.3.2.17). Catalysed by dihydrofolate synthase / folylpolyglutamate synthase: folC (PSAL_030390).
* 5'-Methylthioadenosine <=> S-Methyl-5-thio-D-ribose 1-phosphate. 5'-Methylthioadenosine + Orthophosphate <=> Adenine + S-Methyl-5-thio-D-ribose 1-phosphate (R01402, EC 2.4.2.28). Catalysed by 5'-methylthioadenosine phosphorylase: mtnP (PSAL_001650); purine-nucleoside/S-methyl-5'-thioadenosine phosphorylase / adenosine deaminase: yfiH.
* Geranylgeranyl diphosphate <=> Prephytoene diphosphate. 2 Geranylgeranyl diphosphate <=> Diphosphate + Prephytoene diphosphate (R02065, EC 2.5.1.32). Catalysed by 15-cis-phytoene synthase: PSAL_011290.
* Prephytoene diphosphate <=> 15-cis-Phytoene. Prephytoene diphosphate <=> Diphosphate + 15-cis-Phytoene (R04218, EC 2.5.1.32). Catalysed by 15-cis-phytoene synthase: PSAL_011290.
* Phosphoenolpyruvate <=> Pyruvate. ATP + Pyruvate <=> ADP + Phosphoenolpyruvate (R00200, EC 2.7.1.40). Catalysed by pyruvate kinase: ttuE (PSAL_024010).
* 5-Oxopentanoate <=> Glutarate. 5-Oxopentanoate + NAD+ + H2O <=> Glutarate + NADH + H+ (R02401, EC 1.2.1.20). Catalysed by succinate-semialdehyde dehydrogenase / glutarate-semialdehyde dehydrogenase: davD, sad.
* (S)-2-Hydroxyglutarate <=> 2-Oxoglutarate. (S)-2-Hydroxyglutarate + Quinone <=> 2-Oxoglutarate + Hydroquinone (R12217, EC 1.1.5.13). Catalysed by (S)-2-hydroxyglutarate dehydrogenase: lhgD (PSAL_026140).
* Glutaryl-CoA <=> Crotonoyl-CoA. Glutaryl-CoA + Electron-transferring flavoprotein <=> Crotonoyl-CoA + Reduced electron-transferring flavoprotein + CO2 (R02488, EC 1.3.8.6). Catalysed by glutaryl-CoA dehydrogenase: mmgC (PSAL_023440).
* Chorismate <=> Isochorismate (R01717, EC 5.4.4.2). Catalysed by isochorismate synthase: menF_2 (PSAL_027850).
* D-Lysine <=> 6-Amino-2-oxohexanoate (R13034). Catalysed by D-lysine oxidase: dadA_3 (PSAL_037810).
* L-Pipecolate <=> (S)-2,3,4,5-Tetrahydropyridine-2-carboxylate. (S)-2,3,4,5-Tetrahydropyridine-2-carboxylate <=> L-Pipecolate (R08414). Catalysed by L-pipecolate oxidase: puuB_3 (PSAL_027600).
* D-Glycerate <=> 2-Phospho-D-glycerate. D-Glycerate + ATP <=> 2-Phospho-D-glycerate + ADP (R08572, EC 2.7.1.165). Catalysed by glycerate 2-kinase: ttuD (PSAL_024710).
* D-Ribulose 1-phosphate <=> Glycerone phosphate. D-Ribulose 1-phosphate <=> Glycerone phosphate + Glycolaldehyde (R12696, EC 4.1.2.17). Catalysed by L-fuculose-phosphate aldolase: ald2 (PSAL_017420).
* 1-Deoxy-D-xylulose 5-phosphate + Iminoglycine + Thiocarboxy-[sulfur-carrier protein] <=> 2-[(2R,5Z)-2-Carboxy-4-methylthiazol-5(2H)-ylidene]ethyl phosphate. 1-Deoxy-D-xylulose 5-phosphate + Iminoglycine + Thiocarboxy-[sulfur-carrier protein] <=> 2-[(2R,5Z)-2-Carboxy-4-methylthiazol-5(2H)-ylidene]ethyl phosphate + Sulfur-carrier protein + 2 H2O (R10247, EC 2.8.1.10). Catalysed by thiazole synthase: thiG (PSAL_016730).
